Pathway: Carbon metabolism - Halomonas sp. SS10-MC5
KEGG pathway hcam01200
Organism: Halomonas sp. SS10-MC5 (Prokaryotes > Bacteria > other Gammaproteobacteria > Halomonas)
Projected from a reference pathway through KEGG orthologs, so not all of it need apply to this organism.
Class: Pathway map

Glycolysis (Embden-Meyerhof pathway), glucose => pyruvate (module M00001, complete in this genome)
1) alpha-D-Glucose => alpha-D-Glucose 6-phosphate. ATP + alpha-D-Glucose <=> ADP + alpha-D-Glucose 6-phosphate (R01786, EC 2.7.1.2). Catalysed by glucokinase: glk (I4484_15570).
2) alpha-D-Glucose 6-phosphate <=> D-Fructose 6-phosphate (R13199, EC 5.3.1.9). Catalysed by glucose-6-phosphate isomerase: pgi (I4484_14970), pgi (I4484_19800).
3) D-Fructose 6-phosphate => D-Fructose 1,6-bisphosphate. ATP + D-Fructose 6-phosphate <=> ADP + D-Fructose 1,6-bisphosphate (R00756, EC 2.7.1.11). Catalysed by ATP-dependent phosphofructokinase / diphosphate-dependent phosphofructokinase: I4484_13255.
4) D-Fructose 1,6-bisphosphate <=> Glycerone phosphate + D-Glyceraldehyde 3-phosphate (R01068, EC 4.1.2.13). Catalysed by fructose-bisphosphate aldolase, class II: I4484_01935; fructose-bisphosphate aldolase, class I: I4484_01960.
5) Glycerone phosphate <=> D-Glyceraldehyde 3-phosphate. D-Glyceraldehyde 3-phosphate <=> Glycerone phosphate (R01015, EC 5.3.1.1). Catalysed by triosephosphate isomerase (TIM): I4484_19640.
6) D-Glyceraldehyde 3-phosphate <=> 3-Phospho-D-glyceroyl phosphate. D-Glyceraldehyde 3-phosphate + Orthophosphate + NAD+ <=> 3-Phospho-D-glyceroyl phosphate + NADH + H+ (R01061, EC 1.2.1.12). Catalysed by glyceraldehyde 3-phosphate dehydrogenase (phosphorylating): I4484_13100, gap (I4484_19785).
7) 3-Phospho-D-glyceroyl phosphate <=> 3-Phospho-D-glycerate. ATP + 3-Phospho-D-glycerate <=> ADP + 3-Phospho-D-glyceroyl phosphate (R01512, EC 2.7.2.3). Catalysed by phosphoglycerate kinase: I4484_01940.
8) 3-Phospho-D-glycerate <=> 2-Phospho-D-glycerate. 2-Phospho-D-glycerate <=> 3-Phospho-D-glycerate (R01518, EC 5.4.2.12). Catalysed by 2,3-bisphosphoglycerate-independent phosphoglycerate mutase: I4484_00145.
9) 2-Phospho-D-glycerate <=> Phosphoenolpyruvate. 2-Phospho-D-glycerate <=> Phosphoenolpyruvate + H2O (R00658, EC 4.2.1.11). Catalysed by enolase 1/2/3: eno (I4484_02870).
10) Phosphoenolpyruvate => Pyruvate. ATP + Pyruvate <=> ADP + Phosphoenolpyruvate (R00200, EC 2.7.1.40). Catalysed by pyruvate kinase: pyk (I4484_16225), pyk (I4484_19790).

Citrate cycle (TCA cycle, Krebs cycle) (module M00009, complete in this genome)
1) Acetyl-CoA + Oxaloacetate <=> Citrate. Citrate + CoA <=> Acetyl-CoA + H2O + Oxaloacetate (R00351, EC 2.3.3.1, 2.3.3.5). Catalysed by citrate synthase: gltA (I4484_07045); 2-methylcitrate synthase: prpC (I4484_14435).
2) Citrate => Isocitrate. Citrate <=> cis-Aconitate + H2O (R01325, EC 4.2.1.3). Catalysed by aconitate hydratase: acnA (I4484_02525), I4484_07655; aconitate hydratase 2 / 2-methylisocitrate dehydratase: acnB (I4484_09980). Then: Isocitrate <=> cis-Aconitate + H2O (R01900, EC 4.2.1.3). Catalysed by aconitate hydratase: acnA, I4484_07655; aconitate hydratase 2 / 2-methylisocitrate dehydratase: acnB. Alternatively: Citrate <=> Isocitrate (R01324, EC 4.2.1.3). Catalysed by aconitate hydratase: acnA, I4484_07655; aconitate hydratase 2 / 2-methylisocitrate dehydratase: acnB.
3) Isocitrate => 2-Oxoglutarate. Isocitrate + NADP+ <=> Oxalosuccinate + NADPH + H+ (R01899, EC 1.1.1.42). Catalysed by isocitrate dehydrogenase: icd (I4484_07330). Then: Oxalosuccinate <=> 2-Oxoglutarate + CO2 (R00268, EC 1.1.1.42). Catalysed by isocitrate dehydrogenase: icd. Alternatively: Isocitrate + NADP+ <=> 2-Oxoglutarate + CO2 + NADPH + H+ (R00267, EC 1.1.1.42). Catalysed by isocitrate dehydrogenase: icd.
4) 2-Oxoglutarate + Enzyme N6-(lipoyl)lysine => [Dihydrolipoyllysine-residue succinyltransferase] S-succinyldihydrolipoyllysine. 2-Oxoglutarate + Thiamin diphosphate <=> 3-Carboxy-1-hydroxypropyl-ThPP + CO2 (R00621, EC 1.2.4.2). Catalysed by 2-oxoglutarate dehydrogenase E1 component: I4484_07070. Then: 3-Carboxy-1-hydroxypropyl-ThPP + Enzyme N6-(lipoyl)lysine <=> [Dihydrolipoyllysine-residue succinyltransferase] S-succinyldihydrolipoyllysine + Thiamin diphosphate (R03316, EC 1.2.4.2). Catalysed by 2-oxoglutarate dehydrogenase E1 component: I4484_07070. Alternatively: 2-Oxoglutarate + Enzyme N6-(lipoyl)lysine <=> [Dihydrolipoyllysine-residue succinyltransferase] S-succinyldihydrolipoyllysine + CO2 (R01700, EC 1.2.4.2). Catalysed by 2-oxoglutarate dehydrogenase E1 component: I4484_07070.
5) [Dihydrolipoyllysine-residue succinyltransferase] S-succinyldihydrolipoyllysine => Succinyl-CoA + Enzyme N6-(dihydrolipoyl)lysine. Succinyl-CoA + Enzyme N6-(dihydrolipoyl)lysine <=> CoA + [Dihydrolipoyllysine-residue succinyltransferase] S-succinyldihydrolipoyllysine (R02570, EC 2.3.1.61). Catalysed by 2-oxoglutarate dehydrogenase E2 component (dihydrolipoamide succinyltransferase): odhB (I4484_07075).
6) Enzyme N6-(dihydrolipoyl)lysine => Enzyme N6-(lipoyl)lysine. Enzyme N6-(dihydrolipoyl)lysine + NAD+ <=> Enzyme N6-(lipoyl)lysine + NADH + H+ (R07618, EC 1.8.1.4). Catalysed by dihydrolipoyl dehydrogenase: I4484_03400, lpdA (I4484_07080), I4484_17165.
7) Succinyl-CoA <=> Succinate. ATP + Succinate + CoA <=> ADP + Orthophosphate + Succinyl-CoA (R00405, EC 6.2.1.5). Catalysed by succinyl-CoA synthetase alpha subunit: sucD (I4484_07090); succinyl-CoA synthetase beta subunit: sucC (I4484_07085).
8) Succinate <=> Fumarate. Quinone + Succinate <=> Hydroquinone + Fumarate (R02164, EC 1.3.5.1). Catalysed by succinate dehydrogenase flavoprotein subunit: I4484_07060; succinate dehydrogenase iron-sulfur subunit: I4484_01170, I4484_07065; succinate dehydrogenase cytochrome b subunit: sdhC (I4484_07050); succinate dehydrogenase membrane anchor subunit: sdhD (I4484_07055).
9) Fumarate <=> (S)-Malate. (S)-Malate <=> Fumarate + H2O (R01082, EC 4.2.1.2). Catalysed by fumarate hydratase, class I: I4484_11145; fumarate hydratase, class II: I4484_09685.
10) (S)-Malate <=> Oxaloacetate. (S)-Malate + NAD+ <=> Oxaloacetate + NADH + H+ (R00342, EC 1.1.1.37). Catalysed by malate dehydrogenase: I4484_15160.

Methylcitrate cycle (module M00982, complete in this genome)
1) Oxaloacetate + Propanoyl-CoA <=> 2-Methylcitrate. 2-Methylcitrate + CoA <=> Propanoyl-CoA + Oxaloacetate + H2O (R00931, EC 2.3.3.5). Catalysed by 2-methylcitrate synthase: prpC.
2) 2-Methylcitrate => 2-Methyl-trans-aconitate. 2-Methylcitrate <=> 2-Methyl-trans-aconitate + H2O (R11263, EC 4.2.1.117). Catalysed by 2-methylcitrate dehydratase (2-methyl-trans-aconitate forming): acnD (I4484_14430).
3) 2-Methyl-trans-aconitate <=> (Z)-But-2-ene-1,2,3-tricarboxylate (R11264, EC 5.3.3.-). Catalysed by 2-methylaconitate isomerase: prpF (I4484_14425).
* Alternative to steps 2-3: 2-Methylcitrate => (Z)-But-2-ene-1,2,3-tricarboxylate. 2-Methylcitrate <=> (Z)-But-2-ene-1,2,3-tricarboxylate + H2O (R04424, EC 4.2.1.79). Catalysed by 2-methylcitrate dehydratase: prpD (I4484_14420).
4) (Z)-But-2-ene-1,2,3-tricarboxylate <=> (2S,3R)-3-Hydroxybutane-1,2,3-tricarboxylate. (2S,3R)-3-Hydroxybutane-1,2,3-tricarboxylate <=> (Z)-But-2-ene-1,2,3-tricarboxylate + H2O (R04425, EC 4.2.1.99). Catalysed by aconitate hydratase 2 / 2-methylisocitrate dehydratase: acnB; aconitate hydratase A / 2-methylisocitrate dehydratase: acnA.
5) (2S,3R)-3-Hydroxybutane-1,2,3-tricarboxylate <=> Succinate. (2S,3R)-3-Hydroxybutane-1,2,3-tricarboxylate <=> Pyruvate + Succinate (R00409, EC 4.1.3.30). Catalysed by isocitrate/methylisocitrate lyase: I4484_07270; methylisocitrate lyase: prpB (I4484_14440).
6) Succinate <=> Fumarate. Reaction R02164 (I4484_07060, I4484_01170, I4484_07065, sdhC, sdhD), as in step 8 of module M00009.
7) Fumarate <=> (S)-Malate. Reaction R01082 (I4484_11145, I4484_09685), as in step 9 of module M00009.
8) (S)-Malate <=> Oxaloacetate. Reaction R00342 (I4484_15160), as in step 10 of module M00009.

Pentose phosphate pathway, non-oxidative phase, fructose-6P => ribose-5P (module M00007, complete in this genome)
1) D-Fructose 6-phosphate + D-Glyceraldehyde 3-phosphate <=> D-Erythrose 4-phosphate + D-Xylulose 5-phosphate (R01067, EC 2.2.1.1). Catalysed by transketolase: tkt (I4484_01965).
2) D-Erythrose 4-phosphate + D-Fructose 6-phosphate <=> Sedoheptulose 7-phosphate + D-Glyceraldehyde 3-phosphate. Sedoheptulose 7-phosphate + D-Glyceraldehyde 3-phosphate <=> D-Erythrose 4-phosphate + D-Fructose 6-phosphate (R08575, EC 2.2.1.2). Catalysed by transaldolase: tal (I4484_06665), tal (I4484_07990).
3) Sedoheptulose 7-phosphate + D-Glyceraldehyde 3-phosphate <=> D-Ribose 5-phosphate + D-Xylulose 5-phosphate (R01641, EC 2.2.1.1). Catalysed by transketolase: tkt.
4) D-Xylulose 5-phosphate <=> D-Ribulose 5-phosphate. D-Ribulose 5-phosphate <=> D-Xylulose 5-phosphate (R01529, EC 5.1.3.1). Catalysed by ribulose-phosphate 3-epimerase: rpe (I4484_14560).
5) D-Ribulose 5-phosphate <=> D-Ribose 5-phosphate. D-Ribose 5-phosphate <=> D-Ribulose 5-phosphate (R01056, EC 5.3.1.6). Catalysed by ribose 5-phosphate isomerase A: rpiA (I4484_00090).

Glyoxylate cycle (module M00012, complete in this genome)
1) Acetyl-CoA + Oxaloacetate <=> Citrate. Reaction R00351 (gltA, prpC), as in step 1 of module M00009.
2) Citrate => cis-Aconitate. Reaction R01325 (acnA, I4484_07655, acnB), as in step 2 of module M00009.
3) cis-Aconitate => Isocitrate. Reaction R01900 (acnA, I4484_07655, acnB), as in step 2 of module M00009.
4) Isocitrate => Glyoxylate. Isocitrate <=> Succinate + Glyoxylate (R00479, EC 4.1.3.1). Catalysed by isocitrate/methylisocitrate lyase: I4484_07270.
5) Acetyl-CoA + Glyoxylate <=> (S)-Malate. (S)-Malate + CoA <=> Acetyl-CoA + H2O + Glyoxylate (R00472, EC 2.3.3.9). Catalysed by malate synthase: I4484_20030.
6) (S)-Malate <=> Oxaloacetate. Reaction R00342 (I4484_15160), as in step 10 of module M00009.

Entner-Doudoroff pathway, glucose-6P => glyceraldehyde-3P + pyruvate (module M00008, complete in this genome)
1) beta-D-Glucose 6-phosphate => D-Glucono-1,5-lactone 6-phosphate. beta-D-Glucose 6-phosphate + NADP+ <=> D-Glucono-1,5-lactone 6-phosphate + NADPH + H+ (R02736, EC 1.1.1.363, 1.1.1.49). Catalysed by glucose-6-phosphate 1-dehydrogenase: zwf (I4484_15620).
2) D-Glucono-1,5-lactone 6-phosphate => 6-Phospho-D-gluconate. D-Glucono-1,5-lactone 6-phosphate + H2O <=> 6-Phospho-D-gluconate (R02035, EC 3.1.1.31). Catalysed by 6-phosphogluconolactonase: pgl (I4484_15615).
3) 6-Phospho-D-gluconate => 2-Dehydro-3-deoxy-6-phospho-D-gluconate. 6-Phospho-D-gluconate <=> 2-Dehydro-3-deoxy-6-phospho-D-gluconate + H2O (R02036, EC 4.2.1.12). Catalysed by phosphogluconate dehydratase: I4484_15565.
4) 2-Dehydro-3-deoxy-6-phospho-D-gluconate <=> D-Glyceraldehyde 3-phosphate + Pyruvate (R05605, EC 4.1.2.14). Catalysed by 2-dehydro-3-deoxyphosphogluconate aldolase / (4S)-4-hydroxy-2-oxoglutarate aldolase: I4484_15610.

Glycine cleavage system (module M00621, complete in this genome)
1) Glycine + Lipoylprotein <=> [Protein]-S8-aminomethyldihydrolipoyllysine + CO2 (R03425, EC 1.4.4.2). Catalysed by glycine cleavage system P protein (glycine dehydrogenase): gcvP (I4484_11395).
2) [Protein]-S8-aminomethyldihydrolipoyllysine + Tetrahydrofolate <=> Dihydrolipoylprotein + 5,10-Methylenetetrahydrofolate + Ammonia (R04125, EC 2.1.2.10). Catalysed by glycine cleavage system T protein (aminomethyltransferase): gcvT (I4484_11380).
3) Dihydrolipoylprotein => Lipoylprotein. Dihydrolipoylprotein + NAD+ <=> Lipoylprotein + NADH + H+ (R03815, EC 1.8.1.4). Catalysed by dihydrolipoyl dehydrogenase: I4484_03400, lpdA, I4484_17165.
4) From the substrate of step 2: Glycine + Tetrahydrofolate => Ammonia + 5,10-Methylenetetrahydrofolate. Glycine + Tetrahydrofolate + NAD+ <=> 5,10-Methylenetetrahydrofolate + Ammonia + CO2 + NADH + H+ (R01221, EC 1.4.1.27). Catalysed by glycine cleavage system P protein (glycine dehydrogenase): gcvP; dihydrolipoyl dehydrogenase: I4484_03400, lpdA, I4484_17165; glycine cleavage system T protein (aminomethyltransferase): gcvT; glycine cleavage system H protein: gcvH (I4484_11390).

Serine biosynthesis, glycerate-3P => serine (module M00020, complete in this genome)
1) 3-Phospho-D-glycerate => 3-Phosphonooxypyruvate. 3-Phospho-D-glycerate + NAD+ <=> 3-Phosphonooxypyruvate + NADH + H+ (R01513, EC 1.1.1.95). Catalysed by D-3-phosphoglycerate dehydrogenase / 2-oxoglutarate reductase: serA (I4484_00570), I4484_05865, I4484_16990.
2) 3-Phosphonooxypyruvate => O-Phospho-L-serine. O-Phospho-L-serine + 2-Oxoglutarate <=> 3-Phosphonooxypyruvate + L-Glutamate (R04173, EC 2.6.1.52). Catalysed by phosphoserine aminotransferase: serC (I4484_11960), serC (I4484_16055).
3) O-Phospho-L-serine => L-Serine. O-Phospho-L-serine + H2O <=> L-Serine + Orthophosphate (R00582, EC 3.1.3.3). Catalysed by phosphoserine phosphatase: serB (I4484_14950).

Cysteine biosynthesis, serine => cysteine (module M00021, complete in this genome)
1) L-Serine => O-Acetyl-L-serine. L-Serine + Acetyl-CoA <=> O-Acetyl-L-serine + CoA (R00586, EC 2.3.1.30). Catalysed by serine O-acetyltransferase: cysE (I4484_17660).
2) O-Acetyl-L-serine + Hydrogen sulfide => L-Cysteine. O-Acetyl-L-serine + Hydrogen sulfide <=> L-Cysteine + Acetate (R00897, EC 2.5.1.47). Catalysed by cysteine synthase: cysK (I4484_09190).

Phosphate acetyltransferase-acetate kinase pathway, acetyl-CoA => acetate (module M00579, complete in this genome)
1) Acetyl-CoA <=> Acetyl phosphate. Acetyl-CoA + Orthophosphate <=> CoA + Acetyl phosphate (R00230, EC 2.3.1.8). Catalysed by phosphate acetyltransferase: I4484_08780; phosphate acetyltransferase: pta (I4484_06275).
2) Acetyl phosphate <=> Acetate. ATP + Acetate <=> ADP + Acetyl phosphate (R00315, EC 2.7.2.1). Catalysed by acetate kinase: I4484_06280, I4484_08785.

Reductive pentose phosphate cycle (Calvin cycle) (module M00165, partly present)
1) CO2 + D-Ribulose 1,5-bisphosphate => 3-Phospho-D-glycerate. Reaction R00024. No gene is listed for this step.
2) 3-Phospho-D-glycerate <=> 3-Phospho-D-glyceroyl phosphate. Reaction R01512 (I4484_01940), as in step 7 of module M00001.
3) 3-Phospho-D-glyceroyl phosphate <=> D-Glyceraldehyde 3-phosphate. Reaction R01061 (I4484_13100, gap), as in step 6 of module M00001.
4) D-Glyceraldehyde 3-phosphate <=> Glycerone phosphate. Reaction R01015 (I4484_19640), as in step 5 of module M00001.
5) D-Glyceraldehyde 3-phosphate + Glycerone phosphate <=> D-Fructose 1,6-bisphosphate. Reaction R01068 (I4484_01935, I4484_01960), as in step 4 of module M00001.
6) D-Fructose 1,6-bisphosphate => D-Fructose 6-phosphate. Reaction R00762. No gene is listed for this step.
7) D-Fructose 6-phosphate + D-Glyceraldehyde 3-phosphate <=> D-Erythrose 4-phosphate + D-Xylulose 5-phosphate. Reaction R01067 (tkt), as in step 1 of module M00007.
8) D-Erythrose 4-phosphate + Glycerone phosphate => Sedoheptulose 1,7-bisphosphate. Sedoheptulose 1,7-bisphosphate <=> Glycerone phosphate + D-Erythrose 4-phosphate (R01829, EC 4.1.2.13). Catalysed by fructose-bisphosphate aldolase, class II: I4484_01935; fructose-bisphosphate aldolase, class I: I4484_01960.
9) From the product of step 7: D-Erythrose 4-phosphate + D-Fructose 6-phosphate <=> Sedoheptulose 7-phosphate + D-Glyceraldehyde 3-phosphate. Reaction R08575 (tal), as in step 2 of module M00007.
10) From the product of step 8: Sedoheptulose 1,7-bisphosphate => Sedoheptulose 7-phosphate. Reaction R01845. No gene is listed for this step.
11) Sedoheptulose 7-phosphate + D-Glyceraldehyde 3-phosphate <=> D-Ribose 5-phosphate + D-Xylulose 5-phosphate. Reaction R01641 (tkt), as in step 3 of module M00007.
12) D-Ribose 5-phosphate <=> D-Ribulose 5-phosphate. Reaction R01056 (rpiA), as in step 5 of module M00007.
13) From the product of step 11: D-Xylulose 5-phosphate <=> D-Ribulose 5-phosphate. Reaction R01529 (rpe), as in step 4 of module M00007.
14) D-Ribulose 5-phosphate => D-Ribulose 1,5-bisphosphate. ATP + D-Ribulose 5-phosphate <=> ADP + D-Ribulose 1,5-bisphosphate (R01523, EC 2.7.1.19). Catalysed by phosphoribulokinase: I4484_04835.

Reductive citrate cycle (Arnon-Buchanan cycle) (module M00173, partly present)
1) Acetyl-CoA <=> Pyruvate. Reaction R01196 or R10866. No gene is listed for this step.
2) Pyruvate => Phosphoenolpyruvate. ATP + Pyruvate + H2O <=> AMP + Phosphoenolpyruvate + Orthophosphate (R00199, EC 2.7.9.2). Catalysed by pyruvate, water dikinase: ppsA (I4484_09955).
3) Phosphoenolpyruvate => Oxaloacetate. Orthophosphate + Oxaloacetate <=> H2O + Phosphoenolpyruvate + CO2 (R00345, EC 4.1.1.31). Catalysed by phosphoenolpyruvate carboxylase: ppc (I4484_08490).
* Alternative to steps 2-3: Pyruvate => Oxaloacetate. ATP + Pyruvate + HCO3- <=> ADP + Orthophosphate + Oxaloacetate (R00344, EC 6.4.1.1). Catalysed by pyruvate carboxylase subunit A: I4484_13155.
4) Oxaloacetate <=> (S)-Malate. Reaction R00342 (I4484_15160), as in step 10 of module M00009.
5) (S)-Malate <=> Fumarate. Reaction R01082 (I4484_11145, I4484_09685), as in step 9 of module M00009.
6) Fumarate <=> Succinate. Reaction R02164 (I4484_07060, I4484_01170, I4484_07065, sdhC, sdhD), as in step 8 of module M00009.
7) Succinate <=> Succinyl-CoA. Reaction R00405 (sucD, sucC), as in step 7 of module M00009.
8) Succinyl-CoA <=> 2-Oxoglutarate. Reaction R01197. No gene is listed for this step.
9) 2-Oxoglutarate <=> Isocitrate. Reaction R00267 (icd), as in step 3 of module M00009.
10) Isocitrate => cis-Aconitate. Reaction R01900 (acnA, I4484_07655, acnB), as in step 2 of module M00009.
11) cis-Aconitate => Citrate. Reaction R01325 (acnA, I4484_07655, acnB), as in step 2 of module M00009.
12) Citrate => (3S)-Citryl-CoA. Reaction R01322. No gene is listed for this step.
13) (3S)-Citryl-CoA => Oxaloacetate + Acetyl-CoA. Reaction R00354. No gene is listed for this step.

Formaldehyde assimilation, serine pathway (module M00346, partly present)
1) Glycine => L-Serine. 5,10-Methylenetetrahydrofolate + Glycine + H2O <=> Tetrahydrofolate + L-Serine (R00945, EC 2.1.2.1). Catalysed by glycine hydroxymethyltransferase: I4484_01435, I4484_15440.
2) L-Serine => Hydroxypyruvate. L-Serine + Glyoxylate <=> Hydroxypyruvate + Glycine (R00588, EC 2.6.1.45). Catalysed by alanine-glyoxylate transaminase / serine-glyoxylate transaminase / serine-pyruvate transaminase: I4484_16405.
3) Hydroxypyruvate => D-Glycerate. D-Glycerate + NAD+ <=> Hydroxypyruvate + NADH + H+ (R01388, EC 1.1.1.29). Catalysed by glycerate dehydrogenase: I4484_11100.
4) D-Glycerate => 2-Phospho-D-glycerate. D-Glycerate + ATP <=> 2-Phospho-D-glycerate + ADP (R08572, EC 2.7.1.165). Catalysed by glycerate 2-kinase: I4484_16230.
5) 2-Phospho-D-glycerate <=> Phosphoenolpyruvate. Reaction R00658 (eno), as in step 9 of module M00001.
6) Phosphoenolpyruvate => Oxaloacetate. Reaction R00345 (ppc), as in step 3 of module M00173.
7) Oxaloacetate <=> (S)-Malate. Reaction R00342 (I4484_15160), as in step 10 of module M00009.
8) (S)-Malate => L-Malyl-CoA. Reaction R01256. No gene is listed for this step.
9) L-Malyl-CoA <=> Glyoxylate. Reaction R00473. No gene is listed for this step.
10) Glyoxylate => Glycine. Reaction R00588 (I4484_16405), as in step 2 of module M00346.

Photorespiration (module M00532, partly present)
1) D-Ribulose 1,5-bisphosphate => 2-Phosphoglycolate + 3-Phospho-D-glycerate. Reaction R03140. No gene is listed for this step.
2) 2-Phosphoglycolate => Glycolate. Reaction R01334. No gene is listed for this step.
3) Glycolate + Oxygen => Glyoxylate + Hydrogen peroxide. Reaction R00475. No gene is listed for this step.
4) Hydrogen peroxide => Oxygen. 2 Hydrogen peroxide <=> Oxygen + 2 H2O (R00009, EC 1.11.1.6). Catalysed by catalase: katE (I4484_07205).
5) From the product of step 3: Glyoxylate + L-Glutamate => 2-Oxoglutarate + Glycine. Glycine + 2-Oxoglutarate <=> Glyoxylate + L-Glutamate (R00372, EC 2.6.1.44). Catalysed by alanine-glyoxylate transaminase / serine-glyoxylate transaminase / serine-pyruvate transaminase: I4484_16405.
* Alternative to step 5: Glyoxylate => Glycine. L-Alanine + Glyoxylate <=> Pyruvate + Glycine (R00369, EC 2.6.1.44). Catalysed by alanine-glyoxylate transaminase / serine-glyoxylate transaminase / serine-pyruvate transaminase: I4484_16405.
6) Glycine => L-Serine. Reaction R00945 (I4484_01435, I4484_15440), as in step 1 of module M00346.
7) L-Serine + Glyoxylate => Hydroxypyruvate + Glycine. Reaction R00588 (I4484_16405), as in step 2 of module M00346.
8) Hydroxypyruvate => D-Glycerate. Reaction R01388 (I4484_11100), as in step 3 of module M00346.
9) D-Glycerate => 3-Phospho-D-glycerate. Reaction R01514. No gene is listed for this step.
10) From the product of step 7: Glycine => Ammonia. Reaction R01221 (gcvP, I4484_03400, lpdA, I4484_17165, gcvT, gcvH), as in step 4 of module M00621.

Further reactions
* Acetyl-CoA => Malonyl-CoA. ATP + Acetyl-CoA + HCO3- <=> ADP + Orthophosphate + Malonyl-CoA (R00742, EC 6.4.1.2). Catalysed by acetyl-CoA carboxylase, biotin carboxylase subunit: accC (I4484_13280); acetyl-CoA carboxylase carboxyl transferase subunit alpha: accA (I4484_02665); acetyl-CoA carboxylase carboxyl transferase subunit beta: I4484_12940; acetyl-CoA carboxylase biotin carboxyl carrier protein: I4484_13275.
* 3-Hydroxypropionyl-CoA => Propenoyl-CoA. 3-Hydroxypropionyl-CoA <=> Propenoyl-CoA + H2O (R03045, EC 4.2.1.17). Catalysed by 3-hydroxyacyl-CoA dehydrogenase / enoyl-CoA hydratase / 3-hydroxybutyryl-CoA epimerase / enoyl-CoA isomerase: fadB (I4484_14295).
* (R)-Methylmalonyl-CoA <=> Succinyl-CoA (R00833, EC 5.4.99.2). Catalysed by methylmalonyl-CoA mutase, N-terminal domain: I4484_07530; methylmalonyl-CoA mutase, C-terminal domain: I4484_07525.
* Crotonoyl-CoA <=> (S)-3-Hydroxybutanoyl-CoA. (S)-3-Hydroxybutanoyl-CoA <=> Crotonoyl-CoA + H2O (R03026, EC 4.2.1.150, 4.2.1.17). Catalysed by short-chain-enoyl-CoA hydratase: I4484_06370, I4484_16415; 3-hydroxyacyl-CoA dehydrogenase / enoyl-CoA hydratase / 3-hydroxybutyryl-CoA epimerase / enoyl-CoA isomerase: fadB.
* (S)-3-Hydroxybutanoyl-CoA <=> Acetoacetyl-CoA. (S)-3-Hydroxybutanoyl-CoA + NAD+ <=> Acetoacetyl-CoA + NADH + H+ (R01975, EC 1.1.1.35). Catalysed by 3-hydroxyacyl-CoA dehydrogenase / enoyl-CoA hydratase / 3-hydroxybutyryl-CoA epimerase / enoyl-CoA isomerase: fadB; 3-hydroxyacyl-CoA dehydrogenase: I4484_10625.
* Acetoacetyl-CoA <=> Acetyl-CoA. 2 Acetyl-CoA <=> CoA + Acetoacetyl-CoA (R00238, EC 2.3.1.9). Catalysed by acetyl-CoA C-acetyltransferase: I4484_08045, I4484_18935, I4484_19585.
* Acetoacetyl-CoA <=> (R)-3-Hydroxybutanoyl-CoA. (R)-3-Hydroxybutanoyl-CoA + NADP+ <=> Acetoacetyl-CoA + NADPH + H+ (R01977, EC 1.1.1.36). Catalysed by acetoacetyl-CoA reductase: phbB (I4484_02235).
* beta-D-Glucose 6-phosphate => D-Glucono-1,5-lactone 6-phosphate. beta-D-Glucose 6-phosphate + NAD+ <=> D-Glucono-1,5-lactone 6-phosphate + NADH + H+ (R10907, EC 1.1.1.363). Catalysed by glucose-6-phosphate 1-dehydrogenase: zwf.
* (S)-Malate <=> Pyruvate. (S)-Malate + NAD+ <=> Pyruvate + CO2 + NADH + H+ (R00214, EC 1.1.1.38). Catalysed by malate dehydrogenase (oxaloacetate-decarboxylating): I4484_02520.
* Acetate => Acetyl-CoA. ATP + Acetate + CoA <=> AMP + Diphosphate + Acetyl-CoA (R00235, EC 6.2.1.1). Catalysed by acetyl-CoA synthetase: acs (I4484_04350), I4484_08055, acsA (I4484_08935).
* 10-Formyltetrahydrofolate => 5,10-Methenyltetrahydrofolate. 5,10-Methenyltetrahydrofolate + H2O <=> 10-Formyltetrahydrofolate + H+ (R01655, EC 3.5.4.9). Catalysed by methylenetetrahydrofolate dehydrogenase (NADP+) / methenyltetrahydrofolate cyclohydrolase: folD (I4484_01140), folD (I4484_10390), folD (I4484_17195).
* 5,10-Methenyltetrahydrofolate => 5,10-Methylenetetrahydrofolate. 5,10-Methylenetetrahydrofolate + NADP+ <=> 5,10-Methenyltetrahydrofolate + NADPH (R01220, EC 1.5.1.5). Catalysed by methylenetetrahydrofolate dehydrogenase (NADP+) / methenyltetrahydrofolate cyclohydrolase: folD.
* 5,10-Methylenetetrahydrofolate => 5-Methyltetrahydrofolate. 5-Methyltetrahydrofolate + NAD+ <=> 5,10-Methylenetetrahydrofolate + NADH + H+ (R07168, EC 1.5.1.54). Catalysed by methylenetetrahydrofolate reductase (NADH): I4484_01110, metF (I4484_02010), I4484_17185.
* 3-Oxopropanoate => Acetyl-CoA. 3-Oxopropanoate + CoA + NAD+ <=> Acetyl-CoA + CO2 + NADH + H+ (R00705, EC 1.2.1.18, 1.2.1.27). Catalysed by malonate-semialdehyde dehydrogenase (acetylating) / methylmalonate-semialdehyde dehydrogenase: I4484_05545, I4484_09870, I4484_16920.
* 3-Oxopropanoate => Acetyl-CoA. 3-Oxopropanoate + CoA + NADP+ <=> Acetyl-CoA + CO2 + NADPH + H+ (R00706, EC 1.2.1.18). Catalysed by malonate-semialdehyde dehydrogenase (acetylating) / methylmalonate-semialdehyde dehydrogenase: I4484_05545, I4484_09870, I4484_16920.
* Trimethylamine => 2-(Methylthio)ethanesulfonate. Trimethylamine + Coenzyme M <=> 2-(Methylthio)ethanesulfonate + Dimethylamine (R09124, EC 2.1.1.250). Catalysed by trimethylamine---corrinoid protein Co-methyltransferase: I4484_01145.
* Oxaloacetate => Phosphoenolpyruvate. ATP + Oxaloacetate <=> ADP + Phosphoenolpyruvate + CO2 (R00341, EC 4.1.1.49). Catalysed by phosphoenolpyruvate carboxykinase (ATP): I4484_15280.
* (S)-Malate <=> Pyruvate + CO2. (S)-Malate + NADP+ <=> Pyruvate + CO2 + NADPH + H+ (R00216, EC 1.1.1.40). Catalysed by malate dehydrogenase (oxaloacetate-decarboxylating)(NADP+): I4484_02795.
* D-Ribose 5-phosphate <=> 5-Phospho-alpha-D-ribose 1-diphosphate. ATP + D-Ribose 5-phosphate <=> AMP + 5-Phospho-alpha-D-ribose 1-diphosphate (R01049, EC 2.7.6.1). Catalysed by ribose-phosphate pyrophosphokinase: I4484_13815, I4484_14245.
* Pyruvate => Acetyl-CoA. Pyruvate + CoA + NAD+ <=> Acetyl-CoA + CO2 + NADH + H+ (R00209, EC 1.2.1.104). Catalysed by pyruvate dehydrogenase E1 component subunit beta: I4484_08940; pyruvate dehydrogenase E1 component: aceE (I4484_04305); dihydrolipoyl dehydrogenase: I4484_03400, lpdA, I4484_17165; pyruvate dehydrogenase E2 component (dihydrolipoyllysine-residue acetyltransferase): aceF (I4484_04310), I4484_08945.
* Crotonoyl-CoA => Butanoyl-CoA. Butanoyl-CoA + NAD+ <=> Crotonoyl-CoA + NADH + H+ (R01171, EC 1.3.1.44). Catalysed by enoyl-[acyl-carrier protein] reductase / trans-2-enoyl-CoA reductase (NAD+): I4484_17575.
* (S)-3-Hydroxybutanoyl-CoA <=> Acetoacetyl-CoA. (S)-3-Hydroxybutanoyl-CoA + NADP+ <=> Acetoacetyl-CoA + NADPH + H+ (R01976, EC 1.1.1.157). Catalysed by 3-hydroxybutyryl-CoA dehydrogenase: paaC (I4484_00390), I4484_06365, I4484_10600.
* 2-Oxoglutarate => Succinyl-CoA. 2-Oxoglutarate + CoA + NAD+ <=> Succinyl-CoA + CO2 + NADH + H+ (R08549, EC 1.2.1.105). Catalysed by 2-oxoglutarate dehydrogenase E1 component: I4484_07070; dihydrolipoyl dehydrogenase: I4484_03400, lpdA, I4484_17165; 2-oxoglutarate dehydrogenase E2 component (dihydrolipoamide succinyltransferase): odhB.
* alpha-D-Glucose 6-phosphate <=> beta-D-Fructose 6-phosphate (R02740, EC 5.3.1.9). Catalysed by glucose-6-phosphate isomerase: pgi.
* L-Serine => Ammonia + Pyruvate. L-Serine <=> Pyruvate + Ammonia (R00220, EC 4.3.1.17, 4.3.1.19). Catalysed by L-serine dehydratase: I4484_04955; threonine dehydratase: ilvA (I4484_00095), I4484_08810, eutB (I4484_15815).
* Ammonia => Carbamoyl phosphate. ATP + Ammonia + HCO3- <=> ADP + Carbamoyl phosphate + H2O (R00150, EC 2.7.2.2). Catalysed by carbamate kinase: arcC (I4484_06345).
* Formate => CO2. Formate + NAD+ <=> H+ + CO2 + NADH (R00519, EC 1.17.1.9). Catalysed by formate dehydrogenase major subunit: fdhF (I4484_14470), fdnG (I4484_20175), fdhF (I4484_20225); formate dehydrogenase iron-sulfur subunit: fdxH (I4484_20180), I4484_20230; formate dehydrogenase subunit delta: I4484_20215; formate dehydrogenase subunit gamma: I4484_20185, I4484_20235.
* D-Gluconic acid => 6-Phospho-D-gluconate. ATP + D-Gluconic acid <=> ADP + 6-Phospho-D-gluconate (R01737, EC 2.7.1.12). Catalysed by gluconokinase: I4484_08765.
* Formaldehyde => Formate. S-Formylglutathione + H2O <=> Formate + Glutathione (R00527, EC 3.1.2.12). Catalysed by S-formylglutathione hydrolase: fghA (I4484_04995).
* Formaldehyde => Formate. Formaldehyde + NAD+ + H2O <=> Formate + NADH + H+ (R00604, EC 1.2.1.46). Catalysed by glutathione-independent formaldehyde dehydrogenase: fdhA (I4484_20260).
* Formaldehyde => Formate. Glutathione + Formaldehyde <=> S-(Hydroxymethyl)glutathione (R06982, EC 4.4.1.22). Catalysed by S-(hydroxymethyl)glutathione synthase: gfa (I4484_18760).
* Formaldehyde => Formate. S-(Hydroxymethyl)glutathione + NAD+ <=> S-Formylglutathione + NADH + H+ (R06983, EC 1.1.1.284). Catalysed by S-(hydroxymethyl)glutathione dehydrogenase / alcohol dehydrogenase: I4484_04990, I4484_18755.
* D-Glucono-1,5-lactone => D-Gluconic acid. D-Glucono-1,5-lactone + H2O <=> D-Gluconic acid (R01519, EC 3.1.1.17). Catalysed by gluconolactonase: I4484_01615, I4484_05835.

Modules complete in this genome
* Serine biosynthesis, glycerate-3P => serine (M00020)
* Cysteine biosynthesis, serine => cysteine (M00021)
* Citrate cycle, first carbon oxidation, oxaloacetate => 2-oxoglutarate (M00010)
* Citrate cycle, second carbon oxidation, 2-oxoglutarate => oxaloacetate (M00011)
* Glyoxylate cycle (M00012)
* Glycolysis, core module involving three-carbon compounds (M00002)
* PRPP biosynthesis, ribose-5P => PRPP (M00005)
* Glycolysis (Embden-Meyerhof pathway), glucose => pyruvate (M00001)
* Pentose phosphate pathway, non-oxidative phase, fructose-6P => ribose-5P (M00007)
* Entner-Doudoroff pathway, glucose-6P => glyceraldehyde-3P + pyruvate (M00008)
* Citrate cycle (TCA cycle, Krebs cycle) (M00009)
* Glycine cleavage system (M00621)
* Phosphate acetyltransferase-acetate kinase pathway, acetyl-CoA => acetate (M00579)
* CAM (Crassulacean acid metabolism), dark (M00168)
* Pyruvate oxidation, pyruvate => acetyl-CoA (M00307)
* Methylcitrate cycle (M00982)
